KBase model GCF_000973505.1: Valine, leucine and isoleucine biosynthesis
Organism: Blochmannia endosymbiont of Polyrhachis (Hedomyrma) turneri
8 reactions and 6 genes.
The model file names no subsystems; reactions are grouped by the subsystem or pathway that their identifiers have in BiGG, VMH, KEGG or MetaCyc, so a group may be only a fragment of its pathway.

reaction | equation | compartment | EC | gene rule | PMID
acetyl-CoA:3-methyl-2-oxobutanoate C-acetyltransferase (thioester-hydrolysing, carboxymethyl-forming) | H2O + Acetyl-CoA + 3-Methyl-2-oxobutanoate → CoA + H+ + 2-Isopropylmalate | cytosol | 2.3.3.13, 4.1.3.12 | BTURN675_RS00620 | -
2-Isopropylmalate hydro-lyase | 2-Isopropylmalate ⇌ H2O + 2-Isopropylmaleate | cytosol | 4.2.1.33 | BTURN675_RS00605 or BTURN675_RS00610 or (BTURN675_RS00605 and BTURN675_RS00610) | -
3-Isopropylmalate hydro-lyase | 3-Isopropylmalate ⇌ H2O + 2-Isopropylmaleate | cytosol | 4.2.1.33 | BTURN675_RS00605 or BTURN675_RS00610 or (BTURN675_RS00605 and BTURN675_RS00610) | -
(S)-2-Aceto-2-hydroxybutanoate:NADP+ oxidoreductase (isomerizing) | 2-Aceto-2-hydroxybutanoate ⇌ (R)-3-Hydroxy-3-methyl-2-oxopentanoate | cytosol | 1.1.1.86, 5.4.99.3 | BTURN675_RS02915 | -
(R)-2,3-Dihydroxy-3-methylpentanoate:NADP+ oxidoreductase (isomerizing) | NADP + 2,3-Dihydroxy-3-methylvalerate ⇌ NADPH + H+ + (R)-3-Hydroxy-3-methyl-2-oxopentanoate | cytosol | 1.1.1.86 | BTURN675_RS02915 | -
3-Isopropylmalate:NAD+ oxidoreductase | NAD + 3-Isopropylmalate ⇌ NADH + H+ + 2-isopropyl-3-oxosuccinate | cytosol | 1.1.1.85 | BTURN675_RS00615 | -
(R)-2,3-Dihydroxy-3-methylpentanoate hydro-lyase | 2,3-Dihydroxy-3-methylvalerate → H2O + 3MOP | cytosol | 4.2.1.9 | BTURN675_RS02925 | -
(R)-2,3-Dihydroxy-3-methylbutanoate:NADP+ oxidoreductase (isomerizing) | NADP + 2,3-Dihydroxy-isovalerate ⇌ NADPH + H+ + 2-Oxo-3-hydroxyisovalerate | cytosol | 1.1.1.86 | BTURN675_RS02915 | -

Genes: BTURN675_RS00620, BTURN675_RS02915, BTURN675_RS00605, BTURN675_RS00610, BTURN675_RS00615, BTURN675_RS02925